AGORA2 Escherichia coli 5 2239: N-glycan degradation
Organism: Escherichia coli 5 2239
8 reactions and 9 genes.

reaction | equation | compartment | EC | gene rule | PMID
CMP-N-acetylneuraminate:alpha-N-acetylneuraminyl-2,3-beta-D-galactoside alpha-2,8-N-acetylneuraminyltransferase | CMP-N-acetyl-beta-neuraminate(2-) + alpha-N-acetylneuraminosyl-(2->3)-beta-D-galactosyl-(1->4)-beta-D-glucosylceramide(1-) <-> CMP + GD3 + H+ | cytosol | - | WP_000347215.1 or BD27_RS04040 | -
CMP-N-acetylneuraminate:alpha-N-acetylneuraminyl-2,3-beta-D-galactoside alpha-2,8-N-acetylneuraminyltransferase | alpha-N-Acetylneuraminyl-2,3-beta-D-galactosyl-R + CMP-N-acetyl-beta-neuraminate(2-) <-> alpha-N-Acetylneuraminyl-2,8-alpha-N-acetylneuraminyl-2,3-beta-D- galactosyl-R + CMP + H+ | cytosol | - | BD27_RS04040 or WP_000347215.1 | -
Acylneuraminyl hydrolase | N-acetylneuraminate + GT1b <-> GQ1 + H2O | cytosol | - | WP_000871478.1 | -
Acylneuraminyl hydrolase | N-acetylneuraminate + D-galactosyl-N-acylsphingosine + H+ <-> N-Acetylneuraminyl-Galactosylceramide + H2O | cytosol | - | WP_000871478.1 | -
beta-L-galactose-1-phosphate phosphohydrolase | D-galactopyranose 1-phosphate + H2O <-> L-Galactose + phosphate | cytosol | - | WP_001302045.1 | -
Dolichyl-beta-D-mannosyl-phosphate dolichylphosphohydrolase | Dolichyl phosphate D-mannose, human liver homolog + 10 H2O <-> dolichyl phosphate(2-) + 10 H+ + 10 D-Mannose | cytosol | - | WP_001302384.1 | -
D-Galactosyl-N-acetyl-D-galactosaminyl-(N-acetylneuraminyl)-D- galactosyl-D-glucosylceramide galactohydrolase | ganglioside GM1 + H2O <-> N-Acetyl-D-galactosaminyl-1,4-beta-N-acetylneuraminyl-2,3-alpha-D- galactosyl-1,4-beta-D-glucosylceramide + D-Galactose | cytosol | - | WP_000177948.1 or BD27_RS03625 | -
UDP-alpha-D-galactose:D-galactosyl-(1->4)-beta-D-glucosyl-R 3-beta-galactosyltransferase | D-Galactosyl-1,4-beta-D-glucosyl-R + UDP-D-galactose(2-) <-> D-Galactosyl-1,3-beta-D-galactosyl-1,4-beta-D-glucosyl-R + H+ + UDP | cytosol | - | BD27_RS02265 or WP_000139661.1 | -

Genes: WP_000347215.1, BD27_RS04040, WP_000871478.1, WP_001302045.1, WP_001302384.1, WP_000177948.1, BD27_RS03625, BD27_RS02265, WP_000139661.1